Histidine Degradation in Staphylococcus aureus subsp. aureus Mu3
Subsystem of Staphylococcus_aureus_subsp._aureus_Mu3_SEED_model (yw595/SEED), a genome-scale metabolic model of Staphylococcus aureus subsp. aureus Mu3. It holds 4 reactions and 4 genes.

1. N-Formimino-L-glutamate formiminohydrolase, EC 3.5.3.8
   L-Glutamate + Formamide → H2O + N-Formimino-L-glutamate  (cytosol)
   Genes: peg.2141

2. 4-imidazolone-5-propanoate amidohydrolase, EC 3.5.2.7
   H2O + 4-Imidazolone-5-propanoate → N-Formimino-L-glutamate  (cytosol)
   Genes: peg.2137

3. 4,5-Dihydro-4-oxo-5-imidazolepropanoate hydro-lyase, EC 4.2.1.49
   4-Imidazolone-5-propanoate ⇌ H2O + Urocanate  (cytosol)
   Genes: peg.2138

4. L-Histidine ammonia-lyase, EC 4.3.1.3
   L-Histidine → NH3 + Urocanate  (cytosol)
   Genes: peg.8

Genes: peg.2141, peg.2137, peg.2138, peg.8